Valine, leucine, and isoleucine metabolism in an organism or community that the file does not name
Subsystem of E. coli iJR904 (bioasp/meneco-pp), a genome-scale metabolic model of an organism or community that the file does not name. It holds 11 reactions.
The model file names no subsystems; reactions are grouped by the subsystem or pathway that their identifiers have in BiGG, VMH, KEGG or MetaCyc, so a group may be only a fragment of its pathway.

1. Acetolactate synthase (ACLS), EC 2.2.1.6
   H+ + 2 Pyruvate -> CO2 + (S)-2-Acetolactate  (cytosol)

2. Ketol-acid reductoisomerase (2,3-dihydroxy-3-methylbutanoate) (KARA1), EC 1.1.1.383, 1.1.1.86
   (R)-2,3-Dihydroxy-3-methylbutanoate + NADP+ <-> H+ + NADPH + (S)-2-Acetolactate  (cytosol)

3. Dihydroxy-acid dehydratase (2,3-dihydroxy-3-methylbutanoate) (DHAD1), EC 4.2.1.9
   (R)-2,3-Dihydroxy-3-methylbutanoate -> H2O + 3-Methyl-2-oxobutanoate  (cytosol)

4. 2-isopropylmalate synthase (IPPS), EC 2.3.3.13
   3-Methyl-2-oxobutanoate + Acetyl-CoA + H2O -> H+ + 3-Carboxy-3-hydroxy-4-methylpentanoate + CoA  (cytosol)

5. 2-isopropylmalate hydratase (IPPMIb), EC 4.2.1.33
   2-Isopropylmaleate + H2O <-> 3-Carboxy-3-hydroxy-4-methylpentanoate  (cytosol)

6. 3-isopropylmalate dehydrogenase (IPMD), EC 1.1.1.85
   3-Carboxy-2-hydroxy-4-methylpentanoate + NAD+ -> H+ + 3-Carboxy-4-methyl-2-oxopentanoate + NADH  (cytosol)

7. 3-isopropylmalate dehydratase (IPPMIa), EC 4.2.1.33
   3-Carboxy-2-hydroxy-4-methylpentanoate <-> 2-Isopropylmaleate + H2O  (cytosol)

8. Ketol-acid reductoisomerase (2-Acetolactate) (KARA2), EC 1.1.1.86
   (S)-2-Aceto-2-hydroxybutanoate + H+ + NADPH <-> NADP+ + (R)-2,3-Dihydroxy-3-methylpentanoate  (cytosol)

9. Dihydroxy-acid dehydratase (2,3-dihydroxy-3-methylpentanoate) (DHAD2), EC 4.2.1.9
   (R)-2,3-Dihydroxy-3-methylpentanoate -> H2O + (S)-3-Methyl-2-oxopentanoate  (cytosol)

10. Isoleucine transaminase (ILETA), EC 2.6.1.42
   2-Oxoglutarate + ile-L <-> glu-L + (S)-3-Methyl-2-oxopentanoate  (cytosol)

11. Leucine transaminase (irreversible) (LEUTAi), EC 2.6.1.42, 2.6.1.6, 2.6.1.67
   4-Methyl-2-oxopentanoate + glu-L -> leu-L + 2-Oxoglutarate  (cytosol)